28188.26 (emmamglass/PATHGENN): Lysine biosynthesis
Organism: Capnocytophaga canimorsus
10 reactions and 12 genes.
The model file names no subsystems; reactions are grouped by the subsystem or pathway that their identifiers have in BiGG, VMH, KEGG or MetaCyc, so a group may be only a fragment of its pathway.
The model names genes by KEGG entries, such as ccm:Ccan_22570. These are probably homologs, not this organism's own genes.

- tetrahydrodipicolinate + H2O + Succinyl-CoA <-> N-Succinyl-L-2-amino-6-oxopimelate + CoA in the cytosol. Succinyl-Coa:2,3,4,5-Tetrahydropyridine-2,6-Dicarboxylate N-Succinyltransferase (EC 2.3.1.117), encoded by ccm:Ccan_22570.
- N-Succinyl-L-2,6-diaminopimelate + 2-Oxoglutarate <-> L-Glutamate + N-Succinyl-L-2-amino-6-oxopimelate in the cytosol. N-Succinyl-L-2,6-Diaminoheptanedioate:2-Oxoglutarate Amino-Transferase (EC 2.6.1.17), encoded by ccm:Ccan_11390.
- L-2-Aminoadipate + 2-Oxoglutarate <-> L-Glutamate + 2-Oxoadipate in the cytosol. 2-Aminoadipic Aminotransferase (EC 2.6.1.39), encoded by has:Halsa_2304.
- NAD + tetrahydrodipicolinate <-> Dihydrodipicolinate + NADH + H+ in the cytosol. (S)-2,3,4,5-tetrahydropyridine-2,6-dicarboxylate:NAD(P)+ oxidoreductase (EC 1.3.1.26), encoded by ccm:Ccan_17320.
- NADP + tetrahydrodipicolinate <-> NADPH + H+ + Dihydrodipicolinate in the cytosol. (S)-2,3,4,5-tetrahydropyridine-2,6-dicarboxylate:NAD(P)+ oxidoreductase (EC 1.3.1.26), encoded by ccm:Ccan_17320.
- N-Succinyl-L-2,6-diaminopimelate + H2O <-> Succinate + LL-2,6-Diaminopimelate in the cytosol. N-Succinyl-LL-2,6-diaminoheptanedioate amidohydrolase (EC 3.5.1.18), encoded by sanc:SANR_1628.
- LL-2,6-Diaminopimelate <-> meso-2,6-Diaminopimelate in the cytosol. DAPE (EC 5.1.1.7), encoded by ccm:Ccan_11750.
- meso-2,6-Diaminopimelate + H+ -> L-Lysine + CO2 in the cytosol. DAP-decarboxylase (EC 4.1.1.20), encoded by ccm:Ccan_07070.
- ATP + meso-2,6-Diaminopimelate + UDP-N-acetylmuramoyl-L-alanyl-D-glutamate -> UDP-N-acetylmuramoyl-L-alanyl-D-gamma-glutamyl-meso-2-6-diaminopimelate + ADP + Phosphate + H+ in the cytosol. Udp-N-Acetylmuramoyl-L-Alanyl-D-Glutamate:(L)-Meso-2,6-Diaminoheptanedioate Gamma-Ligase (Adp-Forming) (EC 6.3.2.13), encoded by ccm:Ccan_21200.
- Ala-Ala + UDP-N-acetylmuramoyl-L-alanyl-D-gamma-glutamyl-meso-2-6-diaminopimelate + ATP <-> UDP-N-acetylmuramoyl-L-alanyl-D-glutamyl-6-carboxy-L-lysyl-D-alanyl- D-alanine + ADP + Phosphate + H+ in the cytosol. UDP-N-acetylmuramoyl-L-alanyl-D-glutamyl-meso-2,6-diaminopimeloyl-D-alanyl-D-alanine synthetase (EC 6.3.2.10, 6.3.2.15), encoded by ccm:Ccan_02820 or dsf:UWK_01734 or hmo:HM1_1592 or net:Neut_0907.

Genes: ccm:Ccan_07070, ccm:Ccan_02820, dsf:UWK_01734, hmo:HM1_1592, net:Neut_0907, ccm:Ccan_22570, ccm:Ccan_21200, ccm:Ccan_17320, ccm:Ccan_11750, ccm:Ccan_11390, has:Halsa_2304, sanc:SANR_1628